AGORA2 Escherichia coli B str REL606: Pentose and glucuronate interconversions
Organism: Escherichia coli B str REL606
30 reactions and 52 genes.

1. 2-dehydro-3-deoxy-D-pentonate aldolase
   2-Dehydro-3-deoxy-L-pentonate <-> glycolaldehyde + Pyruvate  (cytosol)
   Genes: WP_001116469.1 or WP_001198722.1

2. 2-Dehydro-3-deoxy-D-fuconate glycolaldehyde
   2-Dehydro-3-deoxy-D-fuconate <-> (R)-lactaldehyde + Pyruvate  (cytosol)
   Genes: WP_001198722.1 or WP_001116469.1

3. lacaldehyde reductase (R-propane-1,2-diol forming), EC 1.1.1.77
   H+ + (R)-lactaldehyde + NADH <-> (R)-propane-1,2-diol + NAD+  (cytosol)
   Genes: ECB_RS13970 or WP_000013582.1

4. arabinose-5-phosphate isomerase, EC 5.3.1.13
   D-ribulose 5-phosphate(2-) <-> D-Arabinose 5-phosphate  (cytosol)
   Genes: (ECB_RS14875 or ECB_RS16180) or ECB_RS14230

5. ATP:D-arabinose 5-phosphotransferase
   D-Arabinose + ATP <-> ADP + D-Arabinose 5-phosphate + H+  (cytosol)
   Genes: ECB_RS19705 or ECB_RS18915

6. altronate hydrolase, EC 4.2.1.7
   D-Altronate -> 2-Dehydro-3-deoxy-D-gluconate + H2O  (cytosol)
   Genes: ECB_RS15655 or WP_001199352.1

7. 2-dehydro-3-deoxygluconokinase, EC 2.7.1.178, 2.7.1.45
   2-Dehydro-3-deoxy-D-gluconate + ATP -> 2-Dehydro-3-deoxy-D-gluconate 6-phosphate + ADP + H+  (cytosol)
   Genes: ECB_RS17860

8. 2-deoxy-D-gluconate 3-dehydrogenase
   2-Dehydro-3-deoxy-D-gluconate + NAD+ <-> 2,5-Diketo-3-deoxy-D-gluconate + H+ + NADH  (cytosol)
   Genes: WP_000603518.1 or ECB_RS14225

9. L-arabinose isomerase, EC 5.3.1.4
   L-arabinose <-> L-Ribulose  (cytosol)
   Genes: (ECB_RS00330 or WP_000151718.1) or (WP_001170661.1 or ECB_RS08355 or ECB_RS10360)

10. ATP:D-glucuronate 1-phosphotransferase
   ATP + D-glucuronate <-> 1-Phospho-alpha-D-glucuronate + ADP  (cytosol)
   Genes: ECB_RS13995

11. 2-deoxy-D-gluconate 3-dehydrogenase
   2-Deoxy-D-gluconate + NAD+ <-> 3-Dehydro-2-deoxy-D-gluconate + H+ + NADH  (cytosol)
   Genes: ECB_RS14225 or WP_000603518.1

12. D ribose aldose ketose isomerase
   D-ribose <-> D-ribulose  (cytosol)
   Genes: ECB_RS06560

13. L-Galactono-1,4-lactone:oxygen 3-oxidoreductase
   L-Galactono-1,4-lactone + O2 <-> L-ascorbate + Hydrogen peroxide + H+  (cytosol)
   Genes: WP_000853959.1

14. D-Gluconate:NAD+ 5-oxidoreductase
   D-gluconate + NAD+ <-> 5-Dehydro-D-gluconate + H+ + NADH  (cytosol)
   Genes: WP_000998695.1

15. ATP:D-galacturonate 1-phosphotransferase
   ATP + D-Galacturonate <-> ADP + D-Galacturonate 1-phosphate  (cytosol)
   Genes: WP_001295424.1

16. glucuronate isomerase (D-glucuronate), EC 5.3.1.12
   D-glucuronate <-> D-Fructuronate  (cytosol)
   Genes: WP_000187442.1 or ECB_RS15660

17. Mannonate oxidoreductase, EC 1.1.1.57
   D-Mannonate + NAD+ <-> D-Fructuronate + H+ + NADH  (cytosol)
   Genes: ECB_RS07945 or ECB_RS22330 or WP_000527826.1 or WP_000208176.1

18. glucuronate isomerase (D-galacturonate), EC 5.3.1.12
   D-Galacturonate <-> D-Tagaturonate  (cytosol)
   Genes: WP_000187442.1 or ECB_RS15660

19. tagaturonate reductase, EC 1.1.1.58
   D-Altronate + NAD+ <-> H+ + NADH + D-Tagaturonate  (cytosol)
   Genes: ECB_RS07825 or WP_000854633.1

20. 3-keto-L-gulonate 6-phosphate decarboxylase, EC 4.1.1.85
   3-keto-L-gulonate-6-phosphate + H+ -> CO2 + L-Xylulose 5-phosphate  (cytosol)
   Genes: ECB_RS21625

21. L-ribulose-5-phosphate 3-epimerase, EC 5.1.3.22, 5.-.-.-
   L-Ribulose 5-phosphate <-> L-Xylulose 5-phosphate  (cytosol)
   Genes: 413997.3.3388_38.peg or 413997.3.4287_37.peg

22. D-mannonate hydrolyase, EC 4.2.1.8
   D-Mannonate -> 2-Dehydro-3-deoxy-D-gluconate + H2O  (cytosol)
   Genes: WP_000438562.1 or ECB_RS22325

23. ATP:D-ribulose-5-phosphate 1-phosphotransferase, EC 2.7.1.19
   ATP + D-ribulose 5-phosphate(2-) <-> ADP + H+ + D-Ribulose 1,5-bisphosphate  (cytosol)
   Genes: WP_001274680.1 or ECB_RS22740

24. L-ribulose-phosphate 4-epimerase, EC 5.1.3.4
   L-Ribulose 5-phosphate <-> D-xylulose 5-phosphate(2-)  (cytosol)
   Genes: WP_000893118.1 or WP_000888655.1 or ECB_RS00325 or WP_001170843.1

25. Rhamnulokinase, EC 2.7.1.5
   ATP + L-xylulose <-> ADP + H+ + L-Xylulose 1-phosphate  (cytosol)
   Genes: WP_000144075.1 or ECB_RS20090

26. UDP-glucose 4,6-hydro-lyase (UDP-4-dehydro-6-deoxy-D-glucose-forming)
   UDPglucose <-> H2O + UDP-4-dehydro-6-deoxy-D-glucose  (cytosol)
   Genes: WP_000438562.1 or ECB_RS22325

27. UDPglucoseNAD+ oxidoreductase, EC 1.1.1.22
   H2O + 2 NAD+ + UDPglucose <-> 3 H+ + 2 NADH + UDP-D-glucuronate  (cytosol)
   Genes: WP_000704860.1 or ECB_RS10240

28. xylose isomerase, EC 5.3.1.5
   aldehydo-D-xylose <-> D-xylulose  (cytosol)
   Genes: (ECB_RS18095 or WP_001149592.1) or (WP_000789986.1 or ECB_RS20720)

29. 3-Dehydro-L-gulonate:NAD+ 2-oxidoreductase, EC 1.1.1.130
   3-dehydro-L-gulonate + NADP+ <-> (4R,5S)-4,5,6-trihydroxy-2,3-dioxohexanoate + H+ + NADPH  (cytosol)
   Genes: ECB_RS18150 or ECB_RS18150

30. 2,3 dioxo-L-gulonate reductase, EC 1.1.1.-
   (4R,5S)-4,5,6-trihydroxy-2,3-dioxohexanoate + H+ + NADH -> 3-dehydro-L-gulonate + NAD+  (cytosol)
   Genes: ECB_RS18150 or ECB_RS18150